Lysine metabolism in Anaerostipes hadrus DSM 3319
Subsystem of AGORA 1.03 Anaerostipes hadrus DSM 3319, a genome-scale metabolic model of Anaerostipes hadrus DSM 3319. It holds 8 reactions and 7 genes.

- H2O + N6-Acetyl-LL-2,6-diaminoheptanedioate <-> LL-2,6-Diaminoheptanedioate + acetate in the cytosol. N-acetyl-L,L-diaminopimelate deacetylase (EC 3.5.1.47), encoded by 649757.3.peg.2609.
- LL-2,6-Diaminoheptanedioate + 2-Oxoglutarate <-> L-glutamate(1-) + H2O + H+ + 2,3,4,5-Tetrahydrodipicolinate in the cytosol. L,L-diaminopimelate aminotransferase, encoded by 649757.3.peg.2343.
- LL-2,6-Diaminoheptanedioate <-> meso-2,6-Diaminoheptanedioate in the cytosol. diaminopimelate epimerase (EC 5.1.1.7), encoded by 649757.3.peg.188.
- meso-2,6-Diaminoheptanedioate + H+ -> CO2 + L-lysinium(1+) in the cytosol. diaminopimelate decarboxylase (EC 4.1.1.20), encoded by 649757.3.peg.206.
- H+ + L-lysinium(1+) -> 1,5-Diaminopentane + CO2 in the cytosol. lysine decarboxylase (EC 4.1.1.18), encoded by g.32259.CDS.1714.
- L-Aspartate 4-semialdehyde + pyruvate -> 2,3-Dihydrodipicolinate + 2 H2O + H+ in the cytosol. dihydrodipicolinate synthase, encoded by 649757.3.peg.2371.
- 2,3-Dihydrodipicolinate + H+ + NADPH -> NADP+ + 2,3,4,5-Tetrahydrodipicolinate in the cytosol. dihydrodipicolinate reductase (NADPH) (EC 1.3.1.26), encoded by 649757.3.peg.2372.
- L-2-Amino-6-oxopimelate -> H2O + H+ + 2,3,4,5-Tetrahydrodipicolinate in the cytosol. L-2-Amino-6-oxopimelate conversion to 2,3,4,5-Tetrahydrodipicolinate (spontaneous), no gene assigned.

Genes: 649757.3.peg.2343, 649757.3.peg.2609, 649757.3.peg.206, 649757.3.peg.188, 649757.3.peg.2372, 649757.3.peg.2371, g.32259.CDS.1714